Clostridium_innocuum_HFG2 (aitorres2/Analysis-of-Metabolic-Interactions-in-a-Synthetic-Consortium-Including-Butyrogenic-Gut-Microbes): NAD salvage pathway V (PNC V cycle)
Organism: [Clostridium] innocuum
4 reactions and 2 genes.

1. deamido-NAD+:ammonia ligase (AMP-forming), EC 6.3.5.1
   NH3 + ATP + Deamido-NAD -> PPi + 2 H+ + NAD + AMP  (cytosol)
   Genes: contig_9_59479_61392

2. Deamido-NAD+:L-glutamine amido-ligase (AMP-forming), EC 6.3.5.1
   H2O + ATP + L-Glutamine + Deamido-NAD -> PPi + 2 H+ + NAD + L-Glutamate + AMP  (cytosol)
   Genes: contig_9_59479_61392

3. Nicotinate D-ribonucleotide:diphosphate phosphoribosyltransferase, EC 6.3.4.21, 2.4.2.11
   PRPP + Niacin -> PPi + Nicotinate ribonucleotide  (cytosol)
   Genes: contig_4_18495_17044

4. nicotinic acid mononucleotide pyrophosphorylase, EC 6.3.4.21, 2.4.2.11
   H2O + ATP + PRPP + Niacin -> PPi + Phosphate + H+ + ADP + Nicotinate ribonucleotide  (cytosol)
   Genes: contig_4_18495_17044

Genes: contig_9_59479_61392, contig_4_18495_17044